lane121s003972_shovill (franciscozorrilla/soil_auxo): Methionine Metabolism
Organism: an organism or community that the file does not name
23 reactions and 14 genes.
The model file names no subsystems; reactions are grouped by the subsystem or pathway that their identifiers have in BiGG, VMH, KEGG or MetaCyc, so a group may be only a fragment of its pathway.

- 1 2 dihydroxy 3 keto 5 methylthiopentene + O2 => 2-keto-4-methylthiobutyrate + Formate in the cytosol. 1 2 dihydroxy 3 keto 5 methylthiopentene dioxygenase  2 keto 4 methylthiobutyrate, encoded by contig00003_397.
- L-Homoserine + Succinyl-CoA => CoA + O-Succinyl-L-homoserine in the cytosol. Homoserine O-succinyltransferase (EC 2.3.1.46), encoded by contig00002_180.
- L-Cysteine + O-Succinyl-L-homoserine => L-Cystathionine + H+ + Succinate in the cytosol. O-succinylhomoserine lyase (L-cysteine) (EC 2.5.1.48), encoded by contig00005_86.
- L-Cystathionine + H2O => 2-Oxobutanoate + L-Cysteine + Ammonium in the cytosol. Cystathionine g lyase (EC 4.4.1.1), encoded by contig00002_729.
- L-Cystathionine + H2O => L-Homocysteine + Ammonium + Pyruvate in the cytosol. Cystathionine b-lyase (EC 4.4.1.8), encoded by contig00001_49 or contig00005_85.
- S-Adenosyl-L-homocysteine + H2O <=> Adenosine + L-Homocysteine in the cytosol. Adenosylhomocysteinase (EC 3.3.1.1), no gene assigned.
- L-Homocysteine + L-Serine => L-Cystathionine + H2O in the cytosol. Cystathionine beta synthase (EC 4.2.1.22), encoded by contig00002_730.
- S-Adenosyl-L-methionine + L-Homocysteine => S-Adenosyl-L-homocysteine + H+ + L-Methionine in the cytosol. Homocysteine S-methyltransferase (EC 2.1.1.10), encoded by contig00004_339.
- S-Adenosyl-L-homocysteine + H2O => Adenine + S-Ribosyl-L-homocysteine in the cytosol. S-adenosylhomocysteine nucleosidase (EC 3.2.2.9), encoded by contig00002_731.
- S-Ribosyl-L-homocysteine => 4,5-dihydroxy-2,3-pentanedione + L-Homocysteine in the cytosol. S-ribosylhomocysteine cleavage enzyme (EC 4.4.1.21), encoded by contig00002_1076.
- 4,5-dihydroxy-2,3-pentanedione => H2O + 4-hydroxy-5-methyl-3(2H)-furanone in the cytosol. 4,5-dihydroxy-2,3-pentanedione cyclization (spontaneous), spontaneous (no gene).
- L-Homocysteine + S-Methyl-L-methionine => H+ + 2 L-Methionine in the cytosol. Homocysteine Methyltransferase (EC 2.1.1.10), encoded by contig00004_339.
- ATP + H2O + L-Methionine => S-Adenosyl-L-methionine + Phosphate + Diphosphate in the cytosol. Methionine adenosyltransferase (EC 2.5.1.6), encoded by contig00002_1064.
- S-Adenosyl-L-methionine + Cytosine <=> 5-Methylcytosine + S-Adenosyl-L-homocysteine + H+ in the cytosol. Cytosine 5 methyltransferase (EC 2.1.1.37), no gene assigned.
- Hydrogen peroxide + L-Methionine => H2O + L-Methionine Sulfoxide in the cytosol. Methionine oxidation (spontaneous), spontaneous (no gene).
- L-Methionine Sulfoxide + Reduced thioredoxin => H2O + L-Methionine + Oxidized thioredoxin in the cytosol. L-methionine-S-oxide reductase (EC 1.8.4.13, 1.8.4.14), encoded by contig00002_857.
- Hydrogen peroxide + L-Methionine => H2O + L-methionine-R-sulfoxide in the cytosol. Methionine oxidation 2 (spontaneous), spontaneous (no gene).
- L-methionine-R-sulfoxide + Reduced thioredoxin => H2O + L-Methionine + Oxidized thioredoxin in the cytosol. L-methionine-R-sulfoxide reductase (EC 1.8.4.14), encoded by contig00002_857.
- L-Homocysteine + 5 Methyltetrahydropteroyltri L glutamate C25H36N8O12 <=> Tetrahydropteroyltri L glutamate C24H34N8O12 + L-Methionine in the cytosol. MS_1, no gene assigned.
- 5-Methyltetrahydrofolate + L-Homocysteine => H+ + L-Methionine + 5,6,7,8-Tetrahydrofolate in the cytosol. Methionine synthase (EC 2.1.1.13), encoded by contig00001_822 or contig00003_444.
- L-Homocysteine + 5 Methyltetrahydropteroyltri L glutamate C25H36N8O12 => Tetrahydropteroyltri L glutamate C24H34N8O12 + L-Methionine in the cytosol. 5 methyltetrahydropteroyltriglutamate homocysteine S methyltransferase (EC 2.1.1.14), encoded by contig00001_822.
- Hydrogen sulfide + O-Succinyl-L-homoserine <=> L-Homocysteine + Succinate + H+ in the cytosol. O succinylhomoserine lyase  H2S (EC 2.5.1.-, 2.5.1.48), encoded by contig00005_86.
- H2O + O-Succinyl-L-homoserine => 2-Oxobutanoate + H+ + Ammonium + Succinate in the cytosol. O succinylhomoserine lyase  elimination   reversible (EC 2.5.1.48, 4.2.99.9), encoded by contig00005_86.

Genes: contig00002_731, contig00002_729, contig00001_49, contig00005_85, contig00002_730, contig00003_397, contig00004_339, contig00002_180, contig00002_1064, contig00001_822, contig00003_444, contig00002_857, contig00002_1076, contig00005_86